Cardiolipin Biosynthesis CL(18:2(9Z,12Z)/18:1(9Z)/16:1(9Z)/22:6(4Z,7Z,10Z,13Z,16Z,19Z)) (PW300830)

Organism: Mus musculus
Category: Metabolic
Propagated by homology from PW219119

Description:
Cardiolipin (CL) is an important component of the inner mitochondrial membrane where it constitutes about 20% of the total lipid composition. It is essential for the optimal function of numerous enzymes that are involved in mitochondrial energy metabolism (Wikipedia). Cardiolipin biosynthesis occurs mainly in the mitochondria, but there also exists an alternative synthesis route for CDP-diacylglycerol that takes place in the endoplasmic reticulum. This second route may supplement this pathway. All membrane-localized enzymes are coloured dark green in the image. First, dihydroxyacetone phosphate (or glycerone phosphate) from glycolysis is used by the cytosolic enzyme glycerol-3-phosphate dehydrogenase [NAD(+)] to synthesize sn-glycerol 3-phosphate. Second, the mitochondrial outer membrane enzyme glycerol-3-phosphate acyltransferase esterifies an acyl-group to the sn-1 position of sn-glycerol 3-phosphate to form 1-acyl-sn-glycerol 3-phosphate (lysophosphatidic acid or LPA). Third, the enzyme 1-acyl-sn-glycerol-3-phosphate acyltransferase converts LPA into phosphatidic acid (PA or 1,2-diacyl-sn-glycerol 3-phosphate) by esterifying an acyl-group to the sn-2 position of the glycerol backbone. PA is then transferred to the inner mitochondrial membrane to continue cardiolipin synthesis. Fourth, magnesium-dependent phosphatidate cytidylyltransferase catalyzes the conversion of PA into CDP-diacylglycerol. Fifth, CDP-diacylglycerol--glycerol-3-phosphate 3-phosphatidyltransferase synthesizes phosphatidylglycerophosphate (PGP). Sixth, phosphatidylglycerophosphatase and protein-tyrosine phosphatase dephosphorylates PGP to form phosphatidylglycerol (PG). Last, cardiolipin synthase catalyzes the synthesis of cardiolipin by transferring a phosphatidyl group from a second CDP-diacylglycerol to PG. It requires a divalent metal cation cofactor.

Reactions among these elements:
1. Dihydroxyacetone phosphate + NADH => Glycerol 3-phosphate + NAD; catalysed by Glycerol-3-phosphate dehydrogenase [NAD(+)], cytoplasmic (Gpd1)
2. Linoleoyl-CoA + Glycerol 3-phosphate => Coenzyme A + LysoPA(18:2(9Z,12Z)/0:0); catalysed by Glycerol-3-phosphate acyltransferase (Gpam), glycerol-3-phosphate acyltransferase
3. LysoPA(18:2(9Z,12Z)/0:0) + Oleoyl-CoA => PA(18:2(9Z,12Z)/18:1(9Z)) + Coenzyme A; catalysed by 1-Acyl-sn-glycerol-3-phosphate acyltransferase epsilon (Agpat5)
4. Cytidine triphosphate + PA(18:2(9Z,12Z)/18:1(9Z)) => Pyrophosphate + CDP-DG(18:2(9Z,12Z)/18:1(9Z)); catalysed by Phosphatidate cytidylyltransferase 2 (Cds2)
5. CDP-DG(18:2(9Z,12Z)/18:1(9Z)) + Glycerol 3-phosphate => PGP(18:2(9Z,12Z)/18:1(9Z)) + Cytidine monophosphate; catalysed by CDP-diacylglycerol--glycerol-3-phosphate 3-phosphatidyltransferase, mitochondrial (Pgs1)

Proteins:
Glycerol-3-phosphate dehydrogenase [NAD(+)], cytoplasmic (Gpd1, P13707); Glycerol-3-phosphate dehydrogenase [NAD(+)], cytoplasmic (Gpd1, Q5DTS5); 1-Acyl-sn-glycerol-3-phosphate acyltransferase epsilon (Agpat5, Q9D1E8); 1-acyl-sn-glycerol-3-phosphate acyltransferase epsilon (Agpat5, Q8CGN6); Phosphatidate cytidylyltransferase 2 (Cds2, Q99L43); Phosphatidate cytidylyltransferase 2 (Cds2, Q6NSU1); CDP-diacylglycerol--glycerol-3-phosphate 3-phosphatidyltransferase, mitochondrial (Pgs1, Q8BHF7); CDP-diacylglycerol--glycerol-3-phosphate 3-phosphatidyltransferase, mitochondrial (Pgs1, Q8R4R7); Phosphatidylglycerophosphatase and protein-tyrosine phosphatase 1 (Ptpmt1, Q66GT5); Phosphatidylglycerophosphatase and protein-tyrosine phosphatase 1 (Ptpmt1, Q9D622); Glycerol-3-phosphate acyltransferase; Cardiolipin synthase

Genes in the diagram:
Gpam, Crls1

Metabolites:
CDP-DG(16:1(9Z)/22:6(4Z,7Z,10Z,13Z,16Z,19Z)); CDP-DG(18:2(9Z,12Z)/18:1(9Z)); Coenzyme A; Cytidine monophosphate; Cytidine triphosphate; Dihydroxyacetone phosphate; Glycerol 3-phosphate; Hydrogen Ion; Linoleoyl-CoA; LysoPA(18:2(9Z,12Z)/0:0); NAD; NADH; Oleoyl-CoA; PA(18:2(9Z,12Z)/18:1(9Z)); PG(16:0/16:0); PGP(18:2(9Z,12Z)/18:1(9Z)); Phosphate; Pyrophosphate; Water